One subsystem of AGORA2 Clostridioides difficile 050 P50 2011, a genome-scale metabolic model of Clostridioides difficile 050 P50 2011, version 2.01: 21 reactions and 25 genes.

1. L-aspartate oxidase, EC 1.4.3.16
   L-aspartate + Water + O2 -> Hydrogen peroxide + Ammonium + Oxaloacetate  (cytosol)
   Genes: KNZ77_RS11635 or HMPREF1123_RS07600
   MetaNetX MNXR81763

2. L-aspartate oxidase, EC 1.4.3.16
   L-aspartate + Fumarate -> proton + Iminoaspartate + Succinate  (cytosol)

3. quinolinate synthase, EC 4.1.99.-
   Dihydroxyacetone phosphate + Iminoaspartate -> 2 Water + hydrogenphosphate + quinolinate(2-)  (cytosol)
   Genes: 997828.4.2316.peg
   MetaNetX MNXR84092

4. Nicotinate-Nucleotide Diphosphorylase (Carboxylating), EC 2.4.2.19
   2 proton + 5-Phospho-alpha-D-ribose 1-diphosphate + quinolinate(2-) -> Carbon dioxide + Nicotinate D-ribonucleotide + Diphosphate  (cytosol)
   Genes: 997828.4.2318.peg
   Rhea 12736; KEGG R03348; MetaNetX MNXR101980

5. Nicotinate-Nucleotide Adenylyltransferase, EC 2.7.7.1, 2.7.7.18
   ATP + proton + Nicotinate D-ribonucleotide -> Deamino-NAD+ + Diphosphate  (cytosol)
   Genes: 997828.4.3434.peg
   Rhea 22863; KEGG R03005; MetaNetX MNXR101978

6. NAD synthase (nh3), EC 6.3.1.5, 6.3.5.1
   ATP + Deamino-NAD+ + Ammonium -> AMP + proton + Nicotinamide adenine dinucleotide + Diphosphate  (cytosol)
   Genes: 997828.4.1233.peg
   Rhea 21191; KEGG R00189; MetaNetX MNXR101897

7. NAD Synthase (Glutamine-Hydrolysing), EC 6.3.5.1
   ATP + Deamino-NAD+ + L-glutamine + Water -> AMP + L-glutamate + proton + Nicotinamide adenine dinucleotide + Diphosphate  (cytosol)
   Genes: WP_003432521.1
   Rhea 24387; KEGG R00257; MetaNetX MNXR97678

8. Nicotinate-nucleotide dimethylbenzimidazole phosphoribosyltransferase, EC 2.4.2.21
   5,6-Dimethylbenzimidazole + Nicotinate D-ribonucleotide -> N1-(5-Phospho-alpha-D-ribosyl)-5,6-dimethylbenzimidazole + proton + Nicotinate  (cytosol)
   Genes: WP_003425774.1 or HMPREF1123_RS05995
   MetaNetX MNXR3837

9. NAPRTase, EC 2.4.2.11
   proton + Nicotinate + 5-Phospho-alpha-D-ribose 1-diphosphate -> Nicotinate D-ribonucleotide + Diphosphate  (cytosol)
   Genes: HMPREF1123_RS05470 or KNZ77_RS17825
   MetaNetX MNXR101910

10. Nicotinate D-Ribonucleotide Phosphohydrolase, EC 3.1.3.-, 3.1.3.5
   Water + Nicotinate D-ribonucleotide -> Nicotinate D-ribonucleoside + hydrogenphosphate  (cytosol)
   Genes: HMPREF1123_RS02095
   Rhea 30938; KEGG R03346; MetaNetX MNXR102027

11. nucleotide phosphatase, EC 2.4.2.1
   proton + Nicotinate + alpha-D-Ribose 1-phosphate <-> Nicotinate D-ribonucleoside + hydrogenphosphate  (cytosol)
   Genes: HMPREF1123_RS03060 or WP_003428372.1
   MetaNetX MNXR3856

12. Nicotinamide-D-Ribonucleotide Amidohydrolase, EC 3.5.1.42
   Water + NMN <-> Ammonium + Nicotinate D-ribonucleotide  (cytosol)
   Genes: HMPREF1123_RS17275 or WP_003428011.1
   MetaNetX MNXR83456

13. L-aspartate oxidase, EC 1.4.3.16
   L-aspartate + O2 -> Hydrogen peroxide + proton + Iminoaspartate  (cytosol)
   Genes: 997828.4.2317.peg
   MetaNetX MNXR81767

14. Aldehyde:Oxygen Oxidoreductase, EC 1.2.3.1
   1-methylnicotinamide + Water + O2 -> N1-Methyl-4-Pyridone-5-Carboxamide + Hydrogen peroxide + proton  (cytosol)
   Genes: WP_003429018.1 or WP_003429033.1 or WP_003430642.1
   KEGG R04085

15. Aldehyde:Oxygen Oxidoreductase, EC 1.2.3.1
   1-methylnicotinamide + Water + O2 -> N1-Methyl-2-Pyridone-5-Carboxamide + Hydrogen peroxide + proton  (cytosol)
   Genes: WP_003429018.1 or WP_003429033.1 or WP_003430642.1
   KEGG R08408

16. NAD Kinase, EC 2.7.1.23
   ATP + Nicotinamide adenine dinucleotide -> ADP + proton + Nicotinamide adenine dinucleotide phosphate  (cytosol)
   Genes: HMPREF1123_RS02290
   Rhea 18632; KEGG R00104; MetaNetX MNXR101882

17. NAD kinase (dTTP), EC 2.7.1.23
   dTTP + Nicotinamide adenine dinucleotide -> dTDP + proton + Nicotinamide adenine dinucleotide phosphate  (cytosol)
   Genes: HMPREF1123_RS02290
   MetaNetX MNXR94325

18. nicotinamide-nucleotide adenylyltransferase, EC 2.7.7.1, 2.7.7.18
   ATP + proton + NMN -> Nicotinamide adenine dinucleotide + Diphosphate  (cytosol)
   Genes: KNZ77_RS13740 or HMPREF1123_RS02160
   Rhea 21363; KEGG R00137; MetaNetX MNXR95841

19. NMN phosphatase, EC 3.1.3.2
   ADP + proton + NMN -> ATP + N-Ribosylnicotinamide  (cytosol)
   Genes: HMPREF1123_RS03555
   MetaNetX MNXR4644

20. Purine-Nucleoside Phosphorylase, EC 2.4.2.-, 2.4.2.1
   hydrogenphosphate + N-Ribosylnicotinamide <-> proton + Nicotinamide + alpha-D-Ribose 1-phosphate  (cytosol)
   Genes: HMPREF1123_RS03060 or WP_003428372.1
   KEGG R02294; MetaNetX MNXR103048

21. nicotinamidase, EC 3.5.1.19
   Water + Nicotinamide -> Nicotinate + Ammonium  (cytosol)
   Genes: HMPREF1123_RS14965
   MetaNetX MNXR83458

Genes: KNZ77_RS11635, HMPREF1123_RS07600, 997828.4.2317.peg, WP_003429018.1, WP_003429033.1, WP_003430642.1, HMPREF1123_RS02290, 997828.4.1233.peg, WP_003432521.1, HMPREF1123_RS05470, KNZ77_RS17825, KNZ77_RS13740, HMPREF1123_RS02160, HMPREF1123_RS03555, HMPREF1123_RS14965, 997828.4.3434.peg, WP_003425774.1, HMPREF1123_RS05995, 997828.4.2318.peg, HMPREF1123_RS03060, WP_003428372.1, HMPREF1123_RS02095, 997828.4.2316.peg, HMPREF1123_RS17275, WP_003428011.1

Subsystem: NAD metabolism